One subsystem of Shewanella_baltica_S15_bc12__testmultiplegenomes_RAST_fbamodel_SEED_model (TheMEMOLab/SalmonMicrobialGenomeAtlas_SMGA), a genome-scale metabolic model of Shewanella baltica: 7 reactions and 6 genes.
The model file names no subsystems; reactions are grouped by the subsystem or pathway that their identifiers have in BiGG, VMH, KEGG or MetaCyc, so a group may be only a fragment of its pathway.

reaction | equation | compartment | EC | gene rule | PMID
UDP-N-acetylmuramoyl-L-alanyl-D-glutamyl-L-lysine:alanyl-D-alanine | ATP + Ala-Ala + UDP-N-acetylmuramoyl-L-alanyl-gamma-D-glutamyl-L-lysine -> ADP + Phosphate + H+ + UDPMurAc(oyl-L-Ala-D-gamma-Glu-L-Lys-D-Ala-D-Ala) | cytosol_0 | 6.3.2.10 | Shewanella_baltica_S15_bc12__testmultiplegenomes.RAST.CDS.4222 | -
UDPMurAcoyl L Ala D gamma Glu L Lys D Ala D Ala undecaprenyl phosphate phospho N acetylmuramoyl pentapeptide transferase | Undecaprenylphosphate + UDPMurAc(oyl-L-Ala-D-gamma-Glu-L-Lys-D-Ala-D-Ala) <-> UMP + MurAc(oyl-L-Ala-D-gamma-Glu-L-Lys-D-Ala-D-Ala)-diphospho- undecaprenol | cytosol_0 | 2.7.8.13 | Shewanella_baltica_S15_bc12__testmultiplegenomes.RAST.CDS.4221 | -
UDP N acetylmuramoyl L alanyl gamma D glutamyl meso 2 6 diaminopimeloyl D alanyl D alanine undecaprenyl phosphate phospho N acetylmuramoyl pentapeptide transferase | Undecaprenylphosphate + UDP-N-acetylmuramoyl-L-alanyl-D-glutamyl-6-carboxy-L-lysyl-D-alanyl- D-alanine <-> UMP + Undecaprenyl-diphospho-N-acetylmuramoyl-L-alanyl-D-glutamyl-meso-2-6-diaminopimeloyl-D-alanyl-D-alanine | cytosol_0 | 2.7.8.13 | Shewanella_baltica_S15_bc12__testmultiplegenomes.RAST.CDS.4221 | -
UDP N acetyl D glucosamine undecaprenyl diphospho N acetylmuramoyl L alanyl gamma D glutamyl meso 2 6 diaminopimeloyl D alanyl D alanine 4 beta N acetylglucosaminlytransferase | UDP-N-acetylglucosamine + Undecaprenyl-diphospho-N-acetylmuramoyl-L-alanyl-D-glutamyl-meso-2-6-diaminopimeloyl-D-alanyl-D-alanine <-> UDP + Undecaprenyl-diphospho-N-acetylmuramoyl--N-acetylglucosamine-L-ala-D-glu-meso-2-6-diaminopimeloyl-D-ala-D-ala | cytosol_0 | 2.4.1.227 | Shewanella_baltica_S15_bc12__testmultiplegenomes.RAST.CDS.4218 | -
UDP N acetyl D glucosamine N acetyl alpha D muramyloyl L Ala gamma D Glu L Lys D Ala D Ala diphosphoundecaprenol 4 beta N acetylglucosaminlytransferase | UDP-N-acetylglucosamine + MurAc(oyl-L-Ala-D-gamma-Glu-L-Lys-D-Ala-D-Ala)-diphospho- undecaprenol <-> UDP + Undecaprenyl-diphospho-N-acetylmuramoyl-(N-acetylglucosamine)-L-alanyl-gamma-D-glutamyl-L-lysyl-D-alanyl-D-alanine | cytosol_0 | 2.4.1.227 | Shewanella_baltica_S15_bc12__testmultiplegenomes.RAST.CDS.4218 | -
Undecaprenyl diphospho N acetylmuramoyl N acetylglucosamine L alanyl gamma D glutamyl L lysyl D alanyl D alanine ammonia ligase ADP forming | ATP + NH3 + Undecaprenyl-diphospho-N-acetylmuramoyl-(N-acetylglucosamine)-L-alanyl-gamma-D-glutamyl-L-lysyl-D-alanyl-D-alanine -> ADP + Phosphate + H+ + Undecaprenyl-diphospho-N-acetylmuramoyl-(N-acetylglucosamine)-L-alanyl-D-isoglutaminyl-L-lysyl-D-alanyl-D-alanine | cytosol_0 | 6.3.5.- | Shewanella_baltica_S15_bc12__testmultiplegenomes.RAST.CDS.2165 or Shewanella_baltica_S15_bc12__testmultiplegenomes.RAST.CDS.4346 | -
Undecaprenyl-diphosphate phosphohydrolase | H2O + Bactoprenyl diphosphate -> Phosphate + 2 H+ + Undecaprenylphosphate | cytosol_0 | 3.6.1.27 | Shewanella_baltica_S15_bc12__testmultiplegenomes.RAST.CDS.3302 | -

Genes: Shewanella_baltica_S15_bc12__testmultiplegenomes.RAST.CDS.4218, Shewanella_baltica_S15_bc12__testmultiplegenomes.RAST.CDS.4221, Shewanella_baltica_S15_bc12__testmultiplegenomes.RAST.CDS.2165, Shewanella_baltica_S15_bc12__testmultiplegenomes.RAST.CDS.4346, Shewanella_baltica_S15_bc12__testmultiplegenomes.RAST.CDS.4222, Shewanella_baltica_S15_bc12__testmultiplegenomes.RAST.CDS.3302

Subsystem: Peptidoglycan biosynthesis